Styrene degradation in an organism or community that the file does not name
Subsystem of 1496.17314.PATRIC.KEGGprot.bhi (csbl/cdifficile_diet_interactions), a genome-scale metabolic model of an organism or community that the file does not name. It holds 3 reactions and 6 genes.
The model file names no subsystems; reactions are grouped by the subsystem or pathway that their identifiers have in BiGG, VMH, KEGG or MetaCyc, so a group may be only a fragment of its pathway.
The model names genes by KEGG entries, such as pnp:IJ22_48610. These are probably homologs, not this organism's own genes.

1. 2-Hydroxy-6-oxoocta-2,4,7-trienoate formylhydrolase, EC 3.7.1.9
   2-Hydroxy-6-oxoocta-2,4,7-trienoate + H2O → Acrylate + Oxopent-4-enoate + H+  (cytosol)
   Genes: pnp:IJ22_48610

2. Acrylamidase, EC 3.5.1.4
   Acrylamide + H2O → NH3 + Acrylate  (cytosol)
   Genes: vei:Veis_0353 or lagg:B0E33_10030 or fbt:D770_25305

3. NIT2 (NITRILASE 2), EC 3.5.5.1
   NH3 + PACT → Benzyl cyanide + 2 H2O + H+  (cytosol)
   Genes: lrs:PX52LOC_04805 or cdf:CD630_28420

Genes: pnp:IJ22_48610, vei:Veis_0353, lagg:B0E33_10030, fbt:D770_25305, lrs:PX52LOC_04805, cdf:CD630_28420